ATP-driven transport in an organism or community that the file does not name
Subsystem of SRR9275246.asm1 (Gibbons-Lab/2021_microbiome_course_data), a genome-scale metabolic model of an organism or community that the file does not name. It holds 12 reactions and 10 genes.
The model file names no subsystems; reactions are grouped by the subsystem or pathway that their identifiers have in BiGG, VMH, KEGG or MetaCyc, so a group may be only a fragment of its pathway.

- L-Arginine [extracellular space] + ATP [cytosol] + H2O [cytosol] → ADP [cytosol] + L-Arginine [cytosol] + H+ [cytosol] + Phosphate [cytosol]. L-arginine transport via ABC system (EC 3.6.3.21), encoded by k141_20_68 or k141_30_282 or k141_30_285 or k141_30_393 or (k141_30_282 and k141_30_283). Rhea 29879, 29880; MetaNetX MNXR95952.
- L-Asparagine [extracellular space] + ATP [cytosol] + H2O [cytosol] → ADP [cytosol] + L-Asparagine [cytosol] + H+ [cytosol] + Phosphate [cytosol]. L-asparagine transport via ABC system, encoded by k141_20_68 or k141_30_282 or k141_30_285 or k141_30_393. MetaNetX MNXR96065.
- ATP [cytosol] + Glycine [extracellular space] + H2O [cytosol] → ADP [cytosol] + Glycine [cytosol] + H+ [cytosol] + Phosphate [cytosol]. Glycine transport via ABC system, encoded by k141_20_68 or k141_30_282 or k141_30_285 or k141_30_393. MetaNetX MNXR100367.
- ATP [cytosol] + H2O [cytosol] + L-Lysine [extracellular space] → ADP [cytosol] + H+ [cytosol] + L-Lysine [cytosol] + Phosphate [cytosol]. L-lysine transport via ABC system (EC 3.6.3.21), encoded by k141_20_68 or k141_30_282 or k141_30_283 or k141_30_285 or k141_30_393. Rhea 29887, 29888; MetaNetX MNXR101265.
- ATP [cytosol] + H2O [cytosol] + Sodium [extracellular space] → ADP [cytosol] + H+ [cytosol] + Sodium [cytosol] + Phosphate [cytosol]. NAabc, encoded by k141_24_25 or k141_30_393.
- ATP [cytosol] + H2O [cytosol] + Nitrate [extracellular space] → ADP [cytosol] + H+ [cytosol] + Nitrate [cytosol] + Phosphate [cytosol]. NO3abc, encoded by k141_29_39 or (k141_20_31 and k141_20_32).
- ATP [cytosol] + H2O [cytosol] + L-Phenylalanine [extracellular space] → ADP [cytosol] + H+ [cytosol] + L-Phenylalanine [cytosol] + Phosphate [cytosol]. PHEabc, encoded by k141_20_68 or k141_30_282 or k141_30_285 or k141_30_393.
- ATP [cytosol] + H2O [cytosol] + Raffinose [extracellular space] → ADP [cytosol] + H+ [cytosol] + Phosphate [cytosol] + Raffinose [cytosol]. Raffinose transport via ABC system (import), encoded by k141_5_91. MetaNetX MNXR103417.
- ATP [cytosol] + H2O [cytosol] + L-Serine [extracellular space] → ADP [cytosol] + H+ [cytosol] + Phosphate [cytosol] + L-Serine [cytosol]. L-serine transport via ABC system, encoded by k141_20_68 or k141_30_282 or k141_30_285 or k141_30_393. MetaNetX MNXR104351.
- ATP [cytosol] + H2O [cytosol] + L-Threonine [extracellular space] → ADP [cytosol] + H+ [cytosol] + Phosphate [cytosol] + L-Threonine [cytosol]. L-threonine transport via ABC system, encoded by k141_20_68 or k141_30_282 or k141_30_285 or k141_30_393. MetaNetX MNXR104849.
- ATP [cytosol] + H2O [cytosol] + L-Tryptophan [extracellular space] → ADP [cytosol] + H+ [cytosol] + Phosphate [cytosol] + L-Tryptophan [cytosol]. TRPabc, encoded by k141_20_68 or k141_30_282 or k141_30_285 or k141_30_393.
- ATP [cytosol] + H2O [cytosol] + L-Tyrosine [extracellular space] → ADP [cytosol] + H+ [cytosol] + Phosphate [cytosol] + L-Tyrosine [cytosol]. TYRabc, encoded by k141_20_68 or k141_30_282 or k141_30_285 or k141_30_393.

Genes: k141_20_68, k141_30_282, k141_30_285, k141_30_393, k141_30_283, k141_24_25, k141_29_39, k141_20_31, k141_20_32, k141_5_91